# Biosynthesis of secondary metabolites - Echinococcus granulosus (hydatid tapeworm)
KEGG pathway egl01110
Organism: Echinococcus granulosus (hydatid tapeworm) (Eukaryotes > Animals > other Protostomes > Flatworms)
Projected from a reference pathway through KEGG orthologs, so not all of it need apply to this organism.
Only part of this genome's gene assignments is listed here.
Class: Pathway map

[C10-C20 isoprenoid biosynthesis, non-plant eukaryotes (module M00367, complete in this genome)]
(1) Dimethylallyl diphosphate + Isopentenyl diphosphate <=> Geranyl diphosphate. Dimethylallyl diphosphate + Isopentenyl diphosphate <=> Diphosphate + Geranyl diphosphate (R01658, EC 2.5.1.1). Catalysed by farnesyl diphosphate synthase: EGR_05723; geranylgeranyl diphosphate synthase, type III: EGR_03356.
(2) Geranyl diphosphate + Isopentenyl diphosphate <=> trans,trans-Farnesyl diphosphate. Geranyl diphosphate + Isopentenyl diphosphate <=> Diphosphate + trans,trans-Farnesyl diphosphate (R02003, EC 2.5.1.10). Catalysed by farnesyl diphosphate synthase: EGR_05723; geranylgeranyl diphosphate synthase, type III: EGR_03356.
(3) trans,trans-Farnesyl diphosphate + Isopentenyl diphosphate <=> Geranylgeranyl diphosphate. trans,trans-Farnesyl diphosphate + Isopentenyl diphosphate <=> Diphosphate + Geranylgeranyl diphosphate (R02061, EC 2.5.1.29). Catalysed by geranylgeranyl diphosphate synthase, type III: EGR_03356.

[Heme biosynthesis, plants and bacteria, glutamate => heme (module M00121, partly present)]
(1) L-Glutamate <=> L-Glutamyl-tRNA(Glu). tRNA(Glu) + L-Glutamate + ATP <=> L-Glutamyl-tRNA(Glu) + Diphosphate + AMP (R05578, EC 6.1.1.17). Catalysed by glutamyl-tRNA synthetase: EGR_00614; bifunctional glutamyl/prolyl-tRNA synthetase: EGR_07317.
(2) L-Glutamyl-tRNA(Glu) <=> (S)-4-Amino-5-oxopentanoate. Reaction R04109.
(3) (S)-4-Amino-5-oxopentanoate <=> 5-Aminolevulinate. Reaction R02272.
(4) 5-Aminolevulinate <=> Porphobilinogen. 2 5-Aminolevulinate <=> Porphobilinogen + 2 H2O (R00036, EC 4.2.1.24). Catalysed by porphobilinogen synthase: EGR_01040.
(5) Porphobilinogen <=> Hydroxymethylbilane. 4 Porphobilinogen + H2O <=> Hydroxymethylbilane + 4 Ammonia (R00084, EC 2.5.1.61). Catalysed by hydroxymethylbilane synthase: EGR_01214.
(6) Hydroxymethylbilane <=> Uroporphyrinogen III. Reaction R03165.
(7) Uroporphyrinogen III <=> Coproporphyrinogen III. Uroporphyrinogen III <=> Coproporphyrinogen III + 4 CO2 (R03197, EC 4.1.1.37). Catalysed by uroporphyrinogen decarboxylase: EGR_01235.
(8) Coproporphyrinogen III <=> Protoporphyrinogen IX. Coproporphyrinogen III + Oxygen <=> Protoporphyrinogen IX + 2 CO2 + 2 H2O (R03220, EC 1.3.3.3). Catalysed by coproporphyrinogen III oxidase: EGR_09498.
(9) Protoporphyrinogen IX <=> Protoporphyrin. Protoporphyrinogen IX + 3 Oxygen <=> Protoporphyrin + 3 Hydrogen peroxide (R03222, EC 1.3.3.4). Catalysed by protoporphyrinogen/coproporphyrinogen III oxidase: EGR_03346.
(10) Protoporphyrin <=> Heme. Protoporphyrin + Fe2+ <=> Heme + 2 H+ (R00310, EC 4.98.1.1). Catalysed by protoporphyrin/coproporphyrin ferrochelatase: EGR_04194.

[C5 isoprenoid biosynthesis, mevalonate pathway (module M00095, partly present)]
(1) Acetyl-CoA <=> Acetoacetyl-CoA. 2 Acetyl-CoA <=> CoA + Acetoacetyl-CoA (R00238, EC 2.3.1.9). Catalysed by acetyl-CoA C-acetyltransferase: EGR_02595.
(2) Acetoacetyl-CoA + Acetyl-CoA <=> (S)-3-Hydroxy-3-methylglutaryl-CoA. (S)-3-Hydroxy-3-methylglutaryl-CoA + CoA <=> Acetyl-CoA + H2O + Acetoacetyl-CoA (R01978, EC 2.3.3.10). Catalysed by hydroxymethylglutaryl-CoA synthase: EGR_09386.
(3) (S)-3-Hydroxy-3-methylglutaryl-CoA <=> (R)-Mevalonate. Reaction R02082.
(4) (R)-Mevalonate <=> (R)-5-Phosphomevalonate. ATP + (R)-Mevalonate <=> ADP + (R)-5-Phosphomevalonate (R02245, EC 2.7.1.36). Catalysed by mevalonate kinase: EGR_05510.
(5) (R)-5-Phosphomevalonate <=> (R)-5-Diphosphomevalonate. ATP + (R)-5-Phosphomevalonate <=> ADP + (R)-5-Diphosphomevalonate (R03245, EC 2.7.4.2). Catalysed by phosphomevalonate kinase: EGR_01880.
(6) (R)-5-Diphosphomevalonate <=> Isopentenyl diphosphate. ATP + (R)-5-Diphosphomevalonate <=> ADP + Orthophosphate + Isopentenyl diphosphate + CO2 (R01121, EC 4.1.1.33). Catalysed by diphosphomevalonate decarboxylase: EGR_09205.
(7) Isopentenyl diphosphate <=> Dimethylallyl diphosphate (R01123, EC 5.3.3.2). Catalysed by isopentenyl-diphosphate Delta-isomerase: EGR_04743.

[Glyoxylate cycle (module M00012, partly present)]
(1) Acetyl-CoA + Oxaloacetate <=> Citrate. Citrate + CoA <=> Acetyl-CoA + H2O + Oxaloacetate (R00351, EC 2.3.3.1). Catalysed by citrate synthase: EGR_02955.
(2) Citrate <=> cis-Aconitate. Citrate <=> cis-Aconitate + H2O (R01325, EC 4.2.1.3). Catalysed by aconitate hydratase: EGR_08402.
(3) cis-Aconitate <=> Isocitrate. Isocitrate <=> cis-Aconitate + H2O (R01900, EC 4.2.1.3). Catalysed by aconitate hydratase: EGR_08402.
(4) Isocitrate <=> Glyoxylate. Reaction R00479.
(5) Acetyl-CoA + Glyoxylate => (S)-Malate. Reaction R00472 or R00473 then R10612.
(6) (S)-Malate <=> Oxaloacetate. (S)-Malate + NAD+ <=> Oxaloacetate + NADH + H+ (R00342, EC 1.1.1.37). Catalysed by malate dehydrogenase: EGR_07281, EGR_08628; malate dehydrogenase: EGR_07010.

[Further reactions]
  4,4-Dimethyl-5alpha-cholesta-8,14,24-trien-3beta-ol <=> 14-Demethyllanosterol. 14-Demethyllanosterol + NADP+ <=> 4,4-Dimethyl-5alpha-cholesta-8,14,24-trien-3beta-ol + NADPH + H+ (R05639, EC 1.3.1.70). Catalysed by Delta14-sterol reductase (lamin-B receptor): EGR_06785.
  2-Phosphoglycolate <=> Glycolate. 2-Phosphoglycolate + H2O <=> Glycolate + Orthophosphate (R01334, EC 3.1.3.18). Catalysed by phosphoglycolate phosphatase: EGR_04262.
  Glycine <=> L-Serine. 5,10-Methylenetetrahydrofolate + Glycine + H2O <=> Tetrahydrofolate + L-Serine (R00945, EC 2.1.2.1). Catalysed by glycine hydroxymethyltransferase: EGR_06761.
  Hydroxypyruvate <=> D-Glycerate. D-Glycerate + NAD+ <=> Hydroxypyruvate + NADH + H+ (R01388, EC 1.1.1.81). Catalysed by glyoxylate/hydroxypyruvate reductase: EGR_05219.
  Hydroxypyruvate <=> D-Glycerate. D-Glycerate + NADP+ <=> Hydroxypyruvate + NADPH + H+ (R01392, EC 1.1.1.79, 1.1.1.81). Catalysed by glyoxylate/hydroxypyruvate reductase: EGR_05219.
  Glycine <=> Ammonia. Glycine + Tetrahydrofolate + NAD+ <=> 5,10-Methylenetetrahydrofolate + Ammonia + CO2 + NADH + H+ (R01221, EC 1.4.1.27). Catalysed by dihydrolipoyl dehydrogenase: EGR_01706; glycine cleavage system H protein: EGR_08475.
  Riboflavin <=> FMN. ATP + Riboflavin <=> ADP + FMN (R00549, EC 2.7.1.26). Catalysed by riboflavin kinase: EGR_03503.
  FMN <=> FAD. ATP + FMN <=> Diphosphate + FAD (R00161, EC 2.7.7.2). Catalysed by FAD synthetase: EGR_06058.
  2-Methoxy-6-all-trans-polyprenyl-1,4-benzoquinol <=> 5-Methoxy-2-methyl-3-(all-trans-polyprenyl)benzene-1,4-diol. S-Adenosyl-L-methionine + 2-Methoxy-6-all-trans-polyprenyl-1,4-benzoquinol <=> S-Adenosyl-L-homocysteine + 5-Methoxy-2-methyl-3-(all-trans-polyprenyl)benzene-1,4-diol (R09737, EC 2.1.1.201). Catalysed by 2-methoxy-6-polyprenyl-1,4-benzoquinol methylase: EGR_00461.
  D-Fructose 6-phosphate <=> D-Mannose 6-phosphate. D-Mannose 6-phosphate <=> D-Fructose 6-phosphate (R00772, EC 5.3.1.8). Catalysed by mannose-6-phosphate isomerase: EGR_07289.
  D-Mannose 6-phosphate <=> D-Mannose 1-phosphate (R01818, EC 5.4.2.8). Catalysed by phosphomannomutase: EGR_06847.
  D-Mannose 1-phosphate <=> GDP-mannose. GTP + D-Mannose 1-phosphate <=> Diphosphate + GDP-mannose (R00885, EC 2.7.7.13). Catalysed by mannose-1-phosphate guanylyltransferase: EGR_02630, EGR_06148, EGR_08856.
  Glycine <=> 5-Aminolevulinate. Succinyl-CoA + Glycine <=> 5-Aminolevulinate + CoA + CO2 (R00830, EC 2.3.1.37). Catalysed by 5-aminolevulinate synthase: EGR_09147.
  L-Methionine <=> S-Adenosyl-L-methionine. Orthophosphate + Diphosphate + S-Adenosyl-L-methionine <=> ATP + L-Methionine + H2O (R00177, EC 2.5.1.6). Catalysed by S-adenosylmethionine synthetase: EGR_09306.
  L-Tryptophan <=> Tryptamine. L-Tryptophan <=> Tryptamine + CO2 (R00685, EC 4.1.1.105, 4.1.1.28). Catalysed by aromatic-L-amino-acid/L-tryptophan decarboxylase: EGR_09525.
  Amylose <=> Starch (R02110, EC 2.4.1.18). Catalysed by 1,4-alpha-glucan branching enzyme: EGR_06038.
  Ammonia <=> L-Glutamine. ATP + L-Glutamate + Ammonia <=> ADP + Orthophosphate + L-Glutamine (R00253, EC 6.3.1.2). Catalysed by glutamine synthetase: EGR_02120.
  Phenylpyruvate <=> L-Phenylalanine. L-Phenylalanine + 2-Oxoglutarate <=> Phenylpyruvate + L-Glutamate (R00694, EC 2.6.1.1). Catalysed by aspartate aminotransferase, cytoplasmic: EGR_00314; aspartate aminotransferase, mitochondrial: EGR_07719.
  trans,trans-Farnesyl diphosphate <=> ditrans,polycis-Polyprenyl diphosphate. trans,trans-Farnesyl diphosphate + n Isopentenyl diphosphate <=> ditrans,polycis-Polyprenyl diphosphate + n Diphosphate (R05556, EC 2.5.1.87). Catalysed by ditrans,polycis-polyprenyl diphosphate synthase: EGR_09410.
  trans,trans-Farnesyl diphosphate <=> all-trans-Decaprenyl diphosphate. trans,trans-Farnesyl diphosphate + 7 Isopentenyl diphosphate <=> all-trans-Decaprenyl diphosphate + 7 Diphosphate (R09249, EC 2.5.1.91). Catalysed by decaprenyl-diphosphate synthase subunit 1: EGR_05311.
  trans,trans-Farnesyl diphosphate <=> S-Farnesyl protein. trans,trans-Farnesyl diphosphate + Protein-cysteine <=> S-Farnesyl protein + Diphosphate (R09844, EC 2.5.1.58). Catalysed by protein farnesyltransferase subunit beta: EGR_07671; protein farnesyltransferase/geranylgeranyltransferase type-1 subunit alpha: EGR_02831.
  S-Farnesyl protein <=> Protein C-terminal S-farnesyl-L-cysteine. S-Farnesyl protein + H2O <=> Protein C-terminal S-farnesyl-L-cysteine + Peptide (R09845, EC 3.4.24.84). Catalysed by STE24 endopeptidase: EGR_03001; intramembrane prenyl-peptidase: EGR_07255.
  Farnesylcysteine <=> 2-trans,6-trans-Farnesal. Farnesylcysteine + Oxygen + H2O <=> 2-trans,6-trans-Farnesal + L-Cysteine + Hydrogen peroxide (R09562, EC 1.8.3.5, 1.8.3.6). Catalysed by prenylcysteine oxidase / farnesylcysteine lyase: EGR_06057.
  Acyl-carrier protein + Malonyl-CoA <=> Malonyl-[acyl-carrier protein]. Malonyl-CoA + Acyl-carrier protein <=> CoA + Malonyl-[acyl-carrier protein] (R01626, EC 2.3.1.39). Catalysed by [acyl-carrier-protein] S-malonyltransferase: EGR_01441.
  Acetyl-CoA <=> Malonyl-CoA. ATP + Acetyl-CoA + HCO3- <=> ADP + Orthophosphate + Malonyl-CoA (R00742, EC 6.4.1.2). Catalysed by acetyl-CoA carboxylase / biotin carboxylase 1: EGR_09209.
  Acetaldehyde <=> Acetate. Acetaldehyde + NAD+ + H2O <=> Acetate + NADH + H+ (R00710, EC 1.2.1.3). Catalysed by aldehyde dehydrogenase (NAD+): EGR_03415, EGR_07699.
  Acetate <=> Acetyl-CoA. ATP + Acetate + CoA <=> AMP + Diphosphate + Acetyl-CoA (R00235, EC 6.2.1.1). Catalysed by acetyl-CoA synthetase: EGR_07909.
  cis-beta-D-Glucosyl-2-hydroxycinnamate <=> cis-2-Hydroxycinnamate. cis-beta-D-Glucosyl-2-hydroxycinnamate + H2O <=> cis-2-Hydroxycinnamate + D-Glucose (R04998, EC 3.2.1.21). Catalysed by beta-glucosidase: EGR_08086.
  Acetaldehyde <=> Acetate. Acetaldehyde + NADP+ + H2O <=> Acetate + NADPH + H+ (R00711, EC 1.2.1.5). Catalysed by aldehyde dehydrogenase (NAD(P)+): EGR_03672.
  Very-long-chain acyl-CoA + Malonyl-CoA <=> Very-long-chain 3-oxoacyl-CoA. Very-long-chain acyl-CoA + Malonyl-CoA <=> Very-long-chain 3-oxoacyl-CoA + CO2 + CoA (R10825, EC 2.3.1.199). Catalysed by elongation of very long chain fatty acids protein 7: EGR_06613.
  Malonyl-CoA <=> Dodecanoyl-[acyl-carrier protein]. Malonyl-CoA + Acetyl-CoA <=> Dodecanoyl-[acyl-carrier protein] (R11671). Catalysed by [acyl-carrier-protein] S-malonyltransferase: EGR_01441.
  L-Aspartate <=> Oxaloacetate. L-Aspartate + 2-Oxoglutarate <=> Oxaloacetate + L-Glutamate (R00355, EC 2.6.1.1). Catalysed by aspartate aminotransferase, cytoplasmic: EGR_00314; aspartate aminotransferase, mitochondrial: EGR_07719.
  Pyruvate <=> Phosphoenolpyruvate. ATP + Pyruvate <=> ADP + Phosphoenolpyruvate (R00200, EC 2.7.1.40). Catalysed by pyruvate kinase: EGR_00892, EGR_02894, EGR_02895, EGR_04256, EGR_04448.
  Pyruvate <=> Acetyl-CoA. Pyruvate + CoA + NAD+ <=> Acetyl-CoA + CO2 + NADH + H+ (R00209, EC 1.2.1.104). Catalysed by pyruvate dehydrogenase E1 component subunit alpha: EGR_07355; pyruvate dehydrogenase E1 component subunit beta: EGR_02085; dihydrolipoyl dehydrogenase: EGR_01706; pyruvate dehydrogenase E2 component (dihydrolipoyllysine-residue acetyltransferase): EGR_09744.
  Oxaloacetate <=> Phosphoenolpyruvate. GTP + Oxaloacetate <=> GDP + Phosphoenolpyruvate + CO2 (R00431, EC 4.1.1.32). Catalysed by phosphoenolpyruvate carboxykinase (GTP): EGR_07484.
  Oxaloacetate <=> Phosphoenolpyruvate. ITP + Oxaloacetate <=> IDP + Phosphoenolpyruvate + CO2 (R00726, EC 4.1.1.32). Catalysed by phosphoenolpyruvate carboxykinase (GTP): EGR_07484.
  3,4-Dihydroxy-L-phenylalanine <=> Dopamine. 3,4-Dihydroxy-L-phenylalanine <=> Dopamine + CO2 (R02080, EC 4.1.1.28). Catalysed by aromatic-L-amino-acid/L-tryptophan decarboxylase: EGR_09525.
  L-Tyrosine <=> 3-(4-Hydroxyphenyl)pyruvate. L-Tyrosine + 2-Oxoglutarate <=> 3-(4-Hydroxyphenyl)pyruvate + L-Glutamate (R00734, EC 2.6.1.1). Catalysed by aspartate aminotransferase, cytoplasmic: EGR_00314; aspartate aminotransferase, mitochondrial: EGR_07719.
  L-Tyrosine <=> Tyramine. L-Tyrosine <=> Tyramine + CO2 (R00736, EC 4.1.1.28). Catalysed by aromatic-L-amino-acid/L-tryptophan decarboxylase: EGR_09525.
  Dimethylallyl diphosphate <=> tRNA containing 6-isopentenyladenosine. Dimethylallyl diphosphate + tRNA adenine <=> Diphosphate + tRNA containing 6-isopentenyladenosine (R01122, EC 2.5.1.75). Catalysed by tRNA dimethylallyltransferase: EGR_00933.
  2-Oxoglutarate <=> Succinyl-CoA. 2-Oxoglutarate + CoA + NAD+ <=> Succinyl-CoA + CO2 + NADH + H+ (R08549, EC 1.2.1.105). Catalysed by 2-oxoglutarate dehydrogenase E1 component: EGR_02306; dihydrolipoyl dehydrogenase: EGR_01706; 2-oxoglutarate dehydrogenase E2 component (dihydrolipoamide succinyltransferase): EGR_01545.
  Uroporphyrinogen I <=> Coproporphyrinogen I. Uroporphyrinogen I <=> Coproporphyrinogen I + 4 CO2 (R04972, EC 4.1.1.37). Catalysed by uroporphyrinogen decarboxylase: EGR_01235.
  Coproporphyrinogen III <=> Coproporphyrin III. Coproporphyrinogen III + 3 Oxygen <=> Coproporphyrin III + 3 Hydrogen peroxide (R04178, EC 1.3.3.15). Catalysed by protoporphyrinogen/coproporphyrinogen III oxidase: EGR_03346.
  Heme <=> Heme O. Heme + H2O + trans,trans-Farnesyl diphosphate <=> Heme O + Diphosphate (R07411, EC 2.5.1.141). Catalysed by heme o synthase: EGR_05157.
  Heme O <=> Heme A. Heme O + H2O + 2 Acceptor <=> Heme A + 2 Reduced acceptor (R07412, EC 1.17.99.9). Catalysed by heme a synthase: EGR_02492.
  3-Phospho-D-glycerate <=> 3-Phospho-D-glyceroyl phosphate. ATP + 3-Phospho-D-glycerate <=> ADP + 3-Phospho-D-glyceroyl phosphate (R01512, EC 2.7.2.3). Catalysed by phosphoglycerate kinase: EGR_05752.
  L-Serine <=> Pyruvate. L-Serine <=> Pyruvate + Ammonia (R00220, EC 4.3.1.17, 4.3.1.19). Catalysed by L-serine/L-threonine ammonia-lyase: EGR_05924.
  D-Glycerate <=> 2-Phospho-D-glycerate. D-Glycerate + ATP <=> 2-Phospho-D-glycerate + ADP (R08572, EC 2.7.1.165). Catalysed by glycerate 2-kinase: EGR_00508.
  2-Phospho-D-glycerate <=> Phosphoenolpyruvate. 2-Phospho-D-glycerate <=> Phosphoenolpyruvate + H2O (R00658, EC 4.2.1.11). Catalysed by enolase 1/2/3: EGR_07232, EGR_09630, EGR_09632.
  2-Phospho-D-glycerate <=> 3-Phospho-D-glycerate (R01518, EC 5.4.2.11). Catalysed by 2,3-bisphosphoglycerate-dependent phosphoglycerate mutase: EGR_00140, EGR_00439, EGR_00440.
  L-Proline <=> (S)-1-Pyrroline-5-carboxylate. L-Proline + NAD+ <=> (S)-1-Pyrroline-5-carboxylate + NADH + H+ (R01248, EC 1.5.1.2). Catalysed by pyrroline-5-carboxylate reductase: EGR_01855.
  L-Proline <=> (S)-1-Pyrroline-5-carboxylate. L-Proline + NADP+ <=> (S)-1-Pyrroline-5-carboxylate + NADPH + H+ (R01251, EC 1.5.1.2). Catalysed by pyrroline-5-carboxylate reductase: EGR_01855.
  ATP + Glycerol <=> ADP + sn-Glycerol 3-phosphate (R00847, EC 2.7.1.30). Catalysed by glycerol kinase: EGR_09993.
  ADP <=> ATP. ATP + H2O <=> ADP + Orthophosphate (R00086, EC 3.6.1.5). Catalysed by apyrase: EGR_01343.
  ATP + 1-Acylglycerol <=> ADP + 1-Acyl-sn-glycerol 3-phosphate (R02757, EC 2.7.1.94). Catalysed by acylglycerol kinase: EGR_05051.
  Links 1-Acylglycerol and Glycerol. 1-Acylglycerol + H2O <=> Glycerol + Fatty acid (R01351, EC 3.1.1.23). Catalysed by abhydrolase domain-containing protein 16A: EGR_02437.
  Links D-Glyceraldehyde and D-Glycerate. D-Glyceraldehyde + NAD+ + H2O <=> D-Glycerate + NADH + H+ (R01752, EC 1.2.1.3). Catalysed by aldehyde dehydrogenase (NAD+): EGR_03415, EGR_07699.
  Links Triacylglycerol and 1,2-Diacyl-sn-glycerol. Triacylglycerol + H2O <=> 1,2-Diacyl-sn-glycerol + Fatty acid (R02250, EC 3.1.1.3). Catalysed by bile salt-stimulated lipase: EGR_11290.
  1,2-Diacyl-sn-glycerol <=> Phosphatidate. Phosphatidate + H2O <=> 1,2-Diacyl-sn-glycerol + Orthophosphate (R02239, EC 3.1.3.4). Catalysed by phospholipid phosphatase: EGR_09388, EGR_10190; phosphatidate phosphatase LPIN: EGR_03466, EGR_04186.
  Phosphatidylserine <=> Phosphatidylethanolamine. Phosphatidylserine <=> Phosphatidylethanolamine + CO2 (R02055, EC 4.1.1.65). Catalysed by phosphatidylserine decarboxylase: EGR_06127.
  Phosphatidylethanolamine <=> Phosphatidate. Phosphatidylethanolamine + H2O <=> Ethanolamine + Phosphatidate (R02051, EC 3.1.4.4). Catalysed by phospholipase D1/2: EGR_06663, EGR_06664; phospholipase D3/4: EGR_05221.
  Phosphatidate <=> CDP-diacylglycerol. CTP + Phosphatidate <=> Diphosphate + CDP-diacylglycerol (R01799, EC 2.7.7.41). Catalysed by phosphatidate cytidylyltransferase: EGR_07555.
  Phosphatidylcholine <=> Phosphatidate. Phosphatidylcholine + H2O <=> Phosphatidate + Choline (R01310, EC 3.1.4.4). Catalysed by phospholipase D1/2: EGR_06663, EGR_06664; phospholipase D3/4: EGR_05221.
  Phosphatidate <=> 1-Acyl-sn-glycerol 3-phosphate. Phosphatidate + CoA <=> 1-Acyl-sn-glycerol 3-phosphate + Acyl-CoA (R02241, EC 2.3.1.51). Catalysed by lysophosphatidate acyltransferase: EGR_01864; lysocardiolipin and lysophospholipid acyltransferase: EGR_07790; lysophospholipid acyltransferase 1/2: EGR_02584, EGR_07462, EGR_10564; lysophosphatidiate acyltransferase: EGR_02211.
  1,2-Diacyl-sn-glycerol <=> Phosphatidate. ATP + 1,2-Diacyl-sn-glycerol <=> ADP + Phosphatidate (R02240, EC 2.7.1.107). Catalysed by diacylglycerol kinase (ATP): EGR_00832, EGR_06871.
  Links Triacylglycerol and 1,2-Diacyl-sn-glycerol. Triacylglycerol + CoA <=> 1,2-Diacyl-sn-glycerol + Acyl-CoA (R02251, EC 2.3.1.20). Catalysed by diacylglycerol O-acyltransferase 1: EGR_02006.
  Phosphatidylethanolamine <=> 1,2-Diacyl-sn-glycerol. Phosphatidylethanolamine + H2O <=> 1,2-Diacyl-sn-glycerol + Ethanolamine phosphate (R02052, EC 3.1.4.62). Catalysed by ceramide phosphoethanolamine synthase / phosphatidylethanolamine phospholipase C: EGR_01757.
  Phosphatidylethanolamine <=> 1,2-Diacyl-sn-glycerol. CDP-ethanolamine + 1,2-Diacyl-sn-glycerol <=> CMP + Phosphatidylethanolamine (R02057, EC 2.7.8.1). Catalysed by ethanolaminephosphotransferase: EGR_02510.
  ADP <=> ATP. ATP + NDP <=> ADP + Nucleoside triphosphate (R00331, EC 2.7.4.6). Catalysed by nucleoside-diphosphate kinase: EGR_02422, EGR_05582; adenylate/nucleoside-diphosphate kinase: EGR_09767.
  L-Ornithine <=> L-Glutamate 5-semialdehyde. L-Ornithine + 2-Oxoglutarate <=> L-Glutamate 5-semialdehyde + L-Glutamate (R00667, EC 2.6.1.13). Catalysed by ornithine--oxo-acid transaminase: EGR_02924.
  S-Adenosylmethioninamine + Putrescine <=> Spermidine. S-Adenosylmethioninamine + Putrescine <=> 5'-Methylthioadenosine + Spermidine (R01920, EC 2.5.1.16). Catalysed by spermidine synthase: EGR_01158.
  sn-Glycerol 3-phosphate <=> Glycerone phosphate. sn-Glycerol 3-phosphate + NAD+ <=> Glycerone phosphate + NADH + H+ (R00842, EC 1.1.1.8). Catalysed by glycerol-3-phosphate dehydrogenase (NAD+): EGR_04665, EGR_09089.
  sn-Glycerol 3-phosphate <=> Glycerone phosphate. sn-Glycerol 3-phosphate + FAD <=> Glycerone phosphate + FADH2 (R00848, EC 1.1.5.3). Catalysed by glycerol-3-phosphate dehydrogenase: EGR_02161.
  sn-Glycerol 3-phosphate <=> 1-Acyl-sn-glycerol 3-phosphate. sn-Glycerol 3-phosphate + Acyl-CoA <=> 1-Acyl-sn-glycerol 3-phosphate + CoA (R00851, EC 2.3.1.15). Catalysed by glycerol-3-phosphate O-acyltransferase 3/4: EGR_09159.
  D-Ribulose 5-phosphate <=> D-Xylulose 5-phosphate (R01529, EC 5.1.3.1). Catalysed by ribulose-phosphate 3-epimerase: EGR_00293.
  4-Hydroxy-3-polyprenylbenzoate <=> 3,4-Dihydroxy-5-polyprenylbenzoate. 4-Hydroxy-3-polyprenylbenzoate + 2 Reduced [2Fe-2S] ferredoxin + Oxygen + 2 H+ <=> 3,4-Dihydroxy-5-polyprenylbenzoate + 2 Oxidized [2Fe-2S] ferredoxin + H2O (R08770, EC 1.14.15.45). Catalysed by 4-hydroxy-3-polyprenylbenzoate 5-hydroxylase / 2-methoxy-6-polyprenylphenol 4-hydroxylase: EGR_02367.
  3,4-Dihydroxy-5-polyprenylbenzoate <=> 3-Methoxy-4-hydroxy-5-polyprenylbenzoate. 3,4-Dihydroxy-5-polyprenylbenzoate + S-Adenosyl-L-methionine <=> 3-Methoxy-4-hydroxy-5-polyprenylbenzoate + S-Adenosyl-L-homocysteine (R08771, EC 2.1.1.114). Catalysed by polyprenyldihydroxybenzoate methyltransferase / 3-demethylubiquinol 3-O-methyltransferase: EGR_00756.
  2-Polyprenyl-6-methoxyphenol <=> 2-Polyprenyl-6-methoxy-1,4-benzoquinone. 2-Polyprenyl-6-methoxyphenol + Oxygen <=> 2-Polyprenyl-6-methoxy-1,4-benzoquinone + H2O (R08773, EC 1.14.13.-). Catalysed by 4-hydroxy-3-polyprenylbenzoate 5-hydroxylase / 2-methoxy-6-polyprenylphenol 4-hydroxylase: EGR_02367.
  2-Polyprenyl-6-methoxy-1,4-benzoquinone <=> 2-Polyprenyl-3-methyl-6-methoxy-1,4-benzoquinone. 2-Polyprenyl-6-methoxy-1,4-benzoquinone + S-Adenosyl-L-methionine <=> 2-Polyprenyl-3-methyl-6-methoxy-1,4-benzoquinone + S-Adenosyl-L-homocysteine (R08774). Catalysed by 2-methoxy-6-polyprenyl-1,4-benzoquinol methylase: EGR_00461.
  2-Polyprenyl-3-methyl-5-hydroxy-6-methoxy-1,4-benzoquinone <=> Ubiquinone. 2-Polyprenyl-3-methyl-5-hydroxy-6-methoxy-1,4-benzoquinone + S-Adenosyl-L-methionine <=> Ubiquinone + S-Adenosyl-L-homocysteine (R08781, EC 2.1.1.64). Catalysed by polyprenyldihydroxybenzoate methyltransferase / 3-demethylubiquinol 3-O-methyltransferase: EGR_00756.
  D-Fructose 6-phosphate <=> D-Fructose 1,6-bisphosphate. ATP + D-Fructose 6-phosphate <=> ADP + D-Fructose 1,6-bisphosphate (R00756, EC 2.7.1.11). Catalysed by 6-phosphofructokinase 1: EGR_07554.
  D-Fructose 1,6-bisphosphate <=> Glycerone phosphate + D-Glyceraldehyde 3-phosphate (R01068, EC 4.1.2.13). Catalysed by fructose-bisphosphate aldolase, class I: EGR_00458, EGR_00968, EGR_00969, EGR_02622.
  D-Glyceraldehyde 3-phosphate <=> Glycerone phosphate (R01015, EC 5.3.1.1). Catalysed by triosephosphate isomerase (TIM): EGR_08633.
  D-Glyceraldehyde 3-phosphate <=> 3-Phospho-D-glyceroyl phosphate. D-Glyceraldehyde 3-phosphate + Orthophosphate + NAD+ <=> 3-Phospho-D-glyceroyl phosphate + NADH + H+ (R01061, EC 1.2.1.12). Catalysed by glyceraldehyde 3-phosphate dehydrogenase (phosphorylating): EGR_03740, EGR_05325.
  D-Glyceraldehyde 3-phosphate + D-Fructose 6-phosphate <=> D-Erythrose 4-phosphate + D-Xylulose 5-phosphate. D-Fructose 6-phosphate + D-Glyceraldehyde 3-phosphate <=> D-Erythrose 4-phosphate + D-Xylulose 5-phosphate (R01067, EC 2.2.1.1). Catalysed by transketolase: EGR_09975.
  D-Glyceraldehyde 3-phosphate + Sedoheptulose 7-phosphate <=> D-Xylulose 5-phosphate + D-Ribose 5-phosphate. Sedoheptulose 7-phosphate + D-Glyceraldehyde 3-phosphate <=> D-Ribose 5-phosphate + D-Xylulose 5-phosphate (R01641, EC 2.2.1.1). Catalysed by transketolase: EGR_09975.
  D-Ribose 5-phosphate <=> 5-Phospho-alpha-D-ribose 1-diphosphate. ATP + D-Ribose 5-phosphate <=> AMP + 5-Phospho-alpha-D-ribose 1-diphosphate (R01049, EC 2.7.6.1). Catalysed by ribose-phosphate pyrophosphokinase: EGR_05884.
  D-Ribose 5-phosphate <=> D-Ribulose 5-phosphate (R01056, EC 5.3.1.6). Catalysed by ribose 5-phosphate isomerase A: EGR_07012.
  D-Glyceraldehyde 3-phosphate + Sedoheptulose 7-phosphate <=> D-Erythrose 4-phosphate + D-Fructose 6-phosphate. Sedoheptulose 7-phosphate + D-Glyceraldehyde 3-phosphate <=> D-Erythrose 4-phosphate + D-Fructose 6-phosphate (R08575, EC 2.2.1.2). Catalysed by transaldolase: EGR_10111.
  D-Fructose 6-phosphate <=> D-Fructose 1,6-bisphosphate. D-Fructose 1,6-bisphosphate + H2O <=> D-Fructose 6-phosphate + Orthophosphate (R00762, EC 3.1.3.11). Catalysed by fructose-1,6-bisphosphatase I: EGR_07106.
  2-Oxoadipate <=> Glutaryl-CoA. 2-Oxoadipate + CoA + NAD+ <=> Glutaryl-CoA + CO2 + NADH + H+ (R01933, EC 1.2.1.-). Catalysed by dihydrolipoyl dehydrogenase: EGR_01706; 2-oxoglutarate dehydrogenase E2 component (dihydrolipoamide succinyltransferase): EGR_01545.
  S-Adenosyl-L-methionine <=> S-Adenosylmethioninamine. S-Adenosyl-L-methionine + H+ <=> S-Adenosylmethioninamine + CO2 (R00178, EC 4.1.1.50). Catalysed by S-adenosylmethionine decarboxylase: EGR_05348.
  L-Arginine <=> Urea + L-Ornithine. L-Arginine + H2O <=> L-Ornithine + Urea (R00551, EC 3.5.3.1). Catalysed by arginase: EGR_06681, EGR_08582, EGR_10218.
  Propanoyl-CoA <=> (S)-Methylmalonyl-CoA. ATP + Propanoyl-CoA + HCO3- <=> ADP + Orthophosphate + (S)-Methylmalonyl-CoA (R01859, EC 6.4.1.3). Catalysed by propionyl-CoA carboxylase alpha subunit: EGR_07238; propionyl-CoA carboxylase beta subunit: EGR_05890.
  Isocitrate <=> 2-Oxoglutarate. Isocitrate + NAD+ <=> 2-Oxoglutarate + CO2 + NADH + H+ (R00709, EC 1.1.1.41). Catalysed by isocitrate dehydrogenase (NAD+): EGR_07268, EGR_10009.
  Isocitrate <=> Oxalosuccinate. Isocitrate + NADP+ <=> Oxalosuccinate + NADPH + H+ (R01899, EC 1.1.1.42). Catalysed by isocitrate dehydrogenase: EGR_05070.
  Oxalosuccinate <=> 2-Oxoglutarate. Oxalosuccinate <=> 2-Oxoglutarate + CO2 (R00268, EC 1.1.1.42). Catalysed by isocitrate dehydrogenase: EGR_05070.
  (S)-Malate <=> Fumarate. (S)-Malate <=> Fumarate + H2O (R01082, EC 4.2.1.2). Catalysed by fumarate hydratase, class I: EGR_05306.
  D-Glucose 1-phosphate <=> alpha-D-Glucose 6-phosphate (R00959, EC 5.4.2.2). Catalysed by phosphoglucomutase: EGR_06188; phosphoglucomutase / phosphopentomutase: EGR_08839.
  alpha-D-Glucose 6-phosphate <=> beta-D-Glucose 6-phosphate (R02739, EC 5.3.1.9). Catalysed by glucose-6-phosphate isomerase: EGR_02782.
  beta-D-Glucose 6-phosphate <=> D-Glucono-1,5-lactone 6-phosphate. beta-D-Glucose 6-phosphate + NADP+ <=> D-Glucono-1,5-lactone 6-phosphate + NADPH + H+ (R02736, EC 1.1.1.363, 1.1.1.49). Catalysed by glucose-6-phosphate 1-dehydrogenase: EGR_04173.
  D-Glucono-1,5-lactone 6-phosphate <=> 6-Phospho-D-gluconate. D-Glucono-1,5-lactone 6-phosphate + H2O <=> 6-Phospho-D-gluconate (R02035, EC 3.1.1.31). Catalysed by 6-phosphogluconolactonase: EGR_02436.
  6-Phospho-D-gluconate <=> D-Ribulose 5-phosphate. 6-Phospho-D-gluconate + NADP+ <=> D-Ribulose 5-phosphate + CO2 + NADPH + H+ (R01528, EC 1.1.1.44). Catalysed by 6-phosphogluconate dehydrogenase: EGR_01502.
  6-Phospho-D-gluconate <=> D-Ribulose 5-phosphate. 6-Phospho-D-gluconate + NAD+ <=> D-Ribulose 5-phosphate + CO2 + NADH + H+ (R10221, EC 1.1.1.343). Catalysed by 6-phosphogluconate dehydrogenase: EGR_01502.
  beta-D-Glucose 6-phosphate <=> D-Glucono-1,5-lactone 6-phosphate. beta-D-Glucose 6-phosphate + NAD+ <=> D-Glucono-1,5-lactone 6-phosphate + NADH + H+ (R10907, EC 1.1.1.363). Catalysed by glucose-6-phosphate 1-dehydrogenase: EGR_04173.
  alpha-D-Glucose 6-phosphate <=> beta-D-Fructose 6-phosphate (R02740, EC 5.3.1.9). Catalysed by glucose-6-phosphate isomerase: EGR_02782.
  alpha-D-Glucose 6-phosphate <=> D-Fructose 6-phosphate (R13199, EC 5.3.1.9). Catalysed by glucose-6-phosphate isomerase: EGR_02782.
  D-Glucose 1-phosphate <=> D-Glucose 6-phosphate (R08639, EC 5.4.2.2). Catalysed by phosphoglucomutase: EGR_06188.
  D-Glucose 6-phosphate <=> D-Glucose. ATP + D-Glucose <=> ADP + D-Glucose 6-phosphate (R00299, EC 2.7.1.1). Catalysed by hexokinase: EGR_00990, EGR_01003, EGR_05849, EGR_05852.
  D-Glucose 6-phosphate <=> D-Glucose. D-Glucose 6-phosphate + H2O <=> D-Glucose + Orthophosphate (R00303, EC 3.1.3.9). Catalysed by glucose-6-phosphatase: EGR_06935.
  D-Glucose 6-phosphate <=> D-Fructose 6-phosphate (R00771, EC 5.3.1.9). Catalysed by glucose-6-phosphate isomerase: EGR_02782.
  1D-myo-Inositol 3-phosphate <=> myo-Inositol. 1D-myo-Inositol 3-phosphate + H2O <=> myo-Inositol + Orthophosphate (R01187, EC 3.1.3.25). Catalysed by myo-inositol-1(or 4)-monophosphatase: EGR_02506.
  Starch <=> D-Glucose 1-phosphate. Starch + Orthophosphate <=> Amylose + D-Glucose 1-phosphate (R02111, EC 2.4.1.1). Catalysed by glycogen phosphorylase: EGR_02535, EGR_06545; glycogen debranching enzyme: EGR_01998.
  Succinate <=> Succinyl-CoA. GTP + Succinate + CoA <=> GDP + Orthophosphate + Succinyl-CoA (R00432, EC 6.2.1.4). Catalysed by succinyl-CoA synthetase alpha subunit: EGR_08424; succinyl-CoA synthetase beta subunit: EGR_07309, EGR_07916.
  Succinate <=> Succinyl-CoA. ITP + Succinate + CoA <=> IDP + Orthophosphate + Succinyl-CoA (R00727, EC 6.2.1.4). Catalysed by succinyl-CoA synthetase alpha subunit: EGR_08424; succinyl-CoA synthetase beta subunit: EGR_07309, EGR_07916.
  Succinate <=> Fumarate. Quinone + Succinate <=> Hydroquinone + Fumarate (R02164, EC 1.3.5.1). Catalysed by succinate dehydrogenase (ubiquinone) flavoprotein subunit: EGR_02366; succinate dehydrogenase (ubiquinone) iron-sulfur subunit: EGR_08638, EGR_08639; succinate dehydrogenase (ubiquinone) cytochrome b560 subunit: EGR_02629; succinate dehydrogenase (ubiquinone) membrane anchor subunit: EGR_05755.
  L-Threonine <=> 2-Oxobutanoate. L-Threonine <=> 2-Oxobutanoate + Ammonia (R00996, EC 4.3.1.19). Catalysed by L-serine/L-threonine ammonia-lyase: EGR_05924.
  Fe-coproporphyrin III <=> Coproporphyrin III. Fe-coproporphyrin III + 2 H+ <=> Coproporphyrin III + Fe2+ (R11329, EC 4.99.1.9). Catalysed by protoporphyrin/coproporphyrin ferrochelatase: EGR_04194.
  Aminofructose 6-phosphate <=> Iminoerythrose 4-phosphate. Aminofructose 6-phosphate + D-Ribose 5-phosphate <=> Iminoerythrose 4-phosphate + Sedoheptulose 7-phosphate (R06590, EC 2.2.1.1). Catalysed by transketolase: EGR_09975.
  AMP <=> ADP. ADP + H2O <=> AMP + Orthophosphate (R00122, EC 3.6.1.5). Catalysed by apyrase: EGR_01343.
  AMP <=> ADP. ATP + AMP <=> 2 ADP (R00127, EC 2.7.4.3). Catalysed by adenylate kinase: EGR_02376, EGR_03644, EGR_04123, EGR_06692, EGR_07311; adenylate kinase: EGR_01577; adenylate/nucleoside-diphosphate kinase: EGR_09767.
  AMP <=> IMP. AMP + H2O <=> IMP + Ammonia (R00181, EC 3.5.4.6). Catalysed by AMP deaminase: EGR_08262.
  IMP <=> Xanthosine 5'-phosphate. IMP + NAD+ + H2O <=> Xanthosine 5'-phosphate + NADH + H+ (R01130, EC 1.1.1.205). Catalysed by IMP dehydrogenase: EGR_04088.
  Xanthosine 5'-phosphate <=> Xanthine. Xanthosine 5'-phosphate + Diphosphate <=> Xanthine + 5-Phospho-alpha-D-ribose 1-diphosphate (R02142, EC 2.4.2.8). Catalysed by hypoxanthine phosphoribosyltransferase: EGR_06015, EGR_06016.
  Xanthosine 5'-phosphate <=> Xanthosine. Xanthosine 5'-phosphate + H2O <=> Xanthosine + Orthophosphate (R02719, EC 3.1.3.5). Catalysed by 5'-nucleotidase: EGR_04974, EGR_04978.
  Xanthosine <=> Xanthine. Xanthosine + Orthophosphate <=> Xanthine + alpha-D-Ribose 1-phosphate (R02297, EC 2.4.2.1). Catalysed by purine-nucleoside phosphorylase: EGR_01911, EGR_01912, EGR_01914, EGR_05171, EGR_10182, EGR_10187.
  Sulfate <=> Adenylyl sulfate. ATP + Sulfate <=> Diphosphate + Adenylyl sulfate (R00529, EC 2.7.7.4). Catalysed by 3'-phosphoadenosine 5'-phosphosulfate synthase: EGR_06810.
  N-Acetylornithine <=> L-Ornithine. N-Acetylornithine + H2O <=> Acetate + L-Ornithine (R00669, EC 3.5.1.14). Catalysed by aminoacylase: EGR_04365.
  (S)-Lactate <=> Pyruvate. (S)-Lactate + NAD+ <=> Pyruvate + NADH + H+ (R00703, EC 1.1.1.27). Catalysed by L-lactate dehydrogenase: EGR_01010, EGR_02865, EGR_03412, EGR_11159.
  Ethanol <=> Acetaldehyde. Ethanol + NADP+ <=> Acetaldehyde + NADPH + H+ (R00746, EC 1.1.1.2). Catalysed by alcohol dehydrogenase (NADP+): EGR_03866.
  alpha-D-Glucose <=> beta-D-Glucose (R01602, EC 5.1.3.3). Catalysed by aldose 1-epimerase: EGR_01570.
  beta-D-Glucose <=> beta-D-Glucose 6-phosphate. ATP + beta-D-Glucose <=> ADP + beta-D-Glucose 6-phosphate (R01600, EC 2.7.1.1). Catalysed by hexokinase: EGR_00990, EGR_01003, EGR_05849, EGR_05852.
  beta-D-Glucose <=> beta-D-Glucose 6-phosphate. beta-D-Glucose + ADP <=> beta-D-Glucose 6-phosphate + AMP (R09086, EC 2.7.1.147). Catalysed by ADP-dependent glucokinase: EGR_09230.
  alpha-D-Glucose <=> alpha-D-Glucose 6-phosphate. ATP + alpha-D-Glucose <=> ADP + alpha-D-Glucose 6-phosphate (R01786, EC 2.7.1.1). Catalysed by hexokinase: EGR_00990, EGR_01003, EGR_05849, EGR_05852.
  (S)-3-Hydroxybutanoyl-CoA <=> Acetoacetyl-CoA. (S)-3-Hydroxybutanoyl-CoA + NAD+ <=> Acetoacetyl-CoA + NADH + H+ (R01975, EC 1.1.1.35). Catalysed by 3-hydroxyacyl-CoA dehydrogenase: EGR_03347.
  2-Hexaprenyl-3-methyl-5-hydroxy-6-methoxy-1,4-benzoquinone <=> Ubiquinone-6. 2-Hexaprenyl-3-methyl-5-hydroxy-6-methoxy-1,4-benzoquinone + S-Adenosyl-L-methionine <=> Ubiquinone-6 + S-Adenosyl-L-homocysteine (R02175, EC 2.1.1.64). Catalysed by polyprenyldihydroxybenzoate methyltransferase / 3-demethylubiquinol 3-O-methyltransferase: EGR_00756.
  Prunasin <=> Mandelonitrile. Prunasin + H2O <=> Mandelonitrile + D-Glucose (R02558, EC 3.2.1.21). Catalysed by beta-glucosidase: EGR_08086.
  Prunasin <=> Amygdalin. Prunasin + D-Glucose <=> Amygdalin + H2O (R02985, EC 3.2.1.21). Catalysed by beta-glucosidase: EGR_08086.
  1-(5'-Phosphoribosyl)-5-amino-4-(N-succinocarboxamide)-imidazole <=> 1-(5'-Phosphoribosyl)-5-amino-4-imidazolecarboxamide. 1-(5'-Phosphoribosyl)-5-amino-4-(N-succinocarboxamide)-imidazole <=> Fumarate + 1-(5'-Phosphoribosyl)-5-amino-4-imidazolecarboxamide (R04559, EC 4.3.2.2). Catalysed by adenylosuccinate lyase: EGR_08614.
  (2S,3S)-3-Hydroxy-2-methylbutanoyl-CoA <=> 2-Methylacetoacetyl-CoA. (2S,3S)-3-Hydroxy-2-methylbutanoyl-CoA + NAD+ <=> 2-Methylacetoacetyl-CoA + NADH + H+ (R04203, EC 1.1.1.178, 1.1.1.35). Catalysed by 3-hydroxyacyl-CoA dehydrogenase: EGR_03347; 3-hydroxyacyl-CoA dehydrogenase / 3-hydroxy-2-methylbutyryl-CoA dehydrogenase: EGR_00218.
  alpha-D-Glucose <=> alpha-D-Glucose 6-phosphate. alpha-D-Glucose + ADP <=> alpha-D-Glucose 6-phosphate + AMP (R09085, EC 2.7.1.147). Catalysed by ADP-dependent glucokinase: EGR_09230.
  Very-long-chain (3R)-3-hydroxyacyl-CoA <=> Very-long-chain 3-oxoacyl-CoA. Very-long-chain (3R)-3-hydroxyacyl-CoA + NADP+ <=> Very-long-chain 3-oxoacyl-CoA + NADPH + H+ (R10826, EC 1.1.1.330). Catalysed by 17beta-estradiol 17-dehydrogenase / very-long-chain 3-oxoacyl-CoA reductase: EGR_02767, EGR_09395.
  Very-long-chain (3R)-3-hydroxyacyl-CoA <=> Very-long-chain trans-2,3-dehydroacyl-CoA. Very-long-chain (3R)-3-hydroxyacyl-CoA <=> Very-long-chain trans-2,3-dehydroacyl-CoA + H2O (R10827, EC 4.2.1.134). Catalysed by very-long-chain (3R)-3-hydroxyacyl-CoA dehydratase: EGR_04347, EGR_05080.
  Very-long-chain trans-2,3-dehydroacyl-CoA <=> Very-long-chain acyl-CoA. Very-long-chain acyl-CoA + NADP+ <=> Very-long-chain trans-2,3-dehydroacyl-CoA + NADPH + H+ (R10828, EC 1.3.1.93). Catalysed by very-long-chain enoyl-CoA reductase: EGR_03533.
  UDP-glucose <=> D-Glucose 1-phosphate. UTP + D-Glucose 1-phosphate <=> Diphosphate + UDP-glucose (R00289, EC 2.7.7.9). Catalysed by UTP--glucose-1-phosphate uridylyltransferase: EGR_01474, EGR_04232.
  UDP-glucose <=> Amylose. UDP-glucose + Amylose <=> UDP + Amylose (R00292, EC 2.4.1.11). Catalysed by glycogen synthase: EGR_02939; glycogenin: EGR_04228.
  D-Fructose <=> D-Fructose 6-phosphate. ATP + D-Fructose <=> ADP + D-Fructose 6-phosphate (R00760, EC 2.7.1.1). Catalysed by hexokinase: EGR_00990, EGR_01003, EGR_05849, EGR_05852.
  Sucrose <=> D-Fructose. Sucrose + H2O <=> D-Fructose + D-Glucose (R00801, EC 3.2.1.20). Catalysed by lysosomal alpha-glucosidase: EGR_08499.
  Enzyme N6-(dihydrolipoyl)lysine + NAD+ <=> Enzyme N6-(lipoyl)lysine + NADH + H+ (R07618, EC 1.8.1.4). Catalysed by dihydrolipoyl dehydrogenase: EGR_01706.

[Other genes on the map]
  EGR_07641: Inositol monophosphatase 3 [K15759; EC 3.1.3.7]

[Modules complete in this genome]
  C10-C20 isoprenoid biosynthesis, non-plant eukaryotes (M00367)
